Glycine and Serine Metabolism in an organism or community that the file does not name
Subsystem of L_plantarum (behzadk/ParaGEM), a genome-scale metabolic model of an organism or community that the file does not name. It holds 11 reactions and 12 genes.
The model file names no subsystems; reactions are grouped by the subsystem or pathway that their identifiers have in BiGG, VMH, KEGG or MetaCyc, so a group may be only a fragment of its pathway.

reaction | equation | compartment | EC | gene rule | PMID
Alanine glyoxylate aminotransferase  irreversible | L-Alanine + Glyoxylate ⇌ Glycine + Pyruvate | cytosol | 2.6.1.44 | CCC78184_1 | -
Glycine hydroxymethyltransferase, reversible | L-Serine + 5,6,7,8-Tetrahydrofolate ⇌ Glycine + H2O + 5,10-Methylenetetrahydrofolate | cytosol | 2.1.2.1 | CCC79561_1 | -
Glycine C-acetyltransferase | Acetyl-CoA + Glycine ⇌ L-2-Amino-3-oxobutanoate + Coenzyme A | cytosol | 2.3.1.37 | - | -
D-serine dehydrogenase | Nicotinamide adenine dinucleotide phosphate + D-Serine ⇌ 2-Aminomalonate semialdehyde + H+ + Nicotinamide adenine dinucleotide phosphate - reduced | cytosol | - | CCC80083_1 or CCC80140_1 | -
L-serine dehydrogenase | Nicotinamide adenine dinucleotide phosphate + L-Serine ⇌ 2-Aminomalonate semialdehyde + H+ + Nicotinamide adenine dinucleotide phosphate - reduced | cytosol | 1.1.1.276 | CCC80083_1 or CCC80140_1 | -
Glycerate kinase | ATP + (R)-Glycerate → D-Glycerate 2-phosphate + ADP + H+ | cytosol | 2.7.1.31 | CCC80277_1 | -
Phosphoglycerate dehydrogenase | 3-Phospho-D-glycerate + Nicotinamide adenine dinucleotide → 3-Phosphohydroxypyruvate + H+ + Nicotinamide adenine dinucleotide - reduced | cytosol | 1.1.1.95 | CCC77741_1 or CCC79896_1 | -
Phosphoserine transaminase | 3-Phosphohydroxypyruvate + L-Glutamate → 2-Oxoglutarate + O-Phospho-L-serine | cytosol | 2.6.1.52 | CCC77742_1 or CCC78184_1 | -
Phosphoserine phosphatase (L-serine) | H2O + O-Phospho-L-serine → Phosphate + L-Serine | cytosol | 3.1.3.3 | CCC79676_1 | -
L-serine deaminase | L-Serine → Ammonium + Pyruvate | cytosol | 4.3.1.19 | CCC77998_1 and CCC77999_1 | -
D-serine deaminase | D-Serine → Ammonium + Pyruvate | cytosol | 4.3.1.18 | CCC79884_1 | -